# Cardiolipin Biosynthesis CL(10:0/14:0/20:0/a-21:0) (SMP0599431)

Organism: Rattus norvegicus
Category: Metabolite Pathway / Metabolic
Propagated by homology from SMP0177570

## Description
Cardiolipin (CL) is an important component of the inner mitochondrial membrane where it constitutes about 20% of the total lipid composition. It is essential for the optimal function of numerous enzymes that are involved in mitochondrial energy metabolism (Wikipedia). Cardiolipin biosynthesis occurs mainly in the mitochondria, but there also exists an alternative synthesis route for CDP-diacylglycerol that takes place in the endoplasmic reticulum. This second route may supplement this pathway. All membrane-localized enzymes are coloured dark green in the image. First, dihydroxyacetone phosphate (or glycerone phosphate) from glycolysis is used by the cytosolic enzyme glycerol-3-phosphate dehydrogenase [NAD(+)] to synthesize sn-glycerol 3-phosphate. Second, the mitochondrial outer membrane enzyme glycerol-3-phosphate acyltransferase esterifies an acyl-group to the sn-1 position of sn-glycerol 3-phosphate to form 1-acyl-sn-glycerol 3-phosphate (lysophosphatidic acid or LPA). Third, the enzyme 1-acyl-sn-glycerol-3-phosphate acyltransferase converts LPA into phosphatidic acid (PA or 1,2-diacyl-sn-glycerol 3-phosphate) by esterifying an acyl-group to the sn-2 position of the glycerol backbone. PA is then transferred to the inner mitochondrial membrane to continue cardiolipin synthesis. Fourth, magnesium-dependent phosphatidate cytidylyltransferase catalyzes the conversion of PA into CDP-diacylglycerol. Fifth, CDP-diacylglycerol--glycerol-3-phosphate 3-phosphatidyltransferase synthesizes phosphatidylglycerophosphate (PGP). Sixth, phosphatidylglycerophosphatase and protein-tyrosine phosphatase dephosphorylates PGP to form phosphatidylglycerol (PG). Last, cardiolipin synthase catalyzes the synthesis of cardiolipin by transferring a phosphatidyl group from a second CDP-diacylglycerol to PG. It requires a divalent metal cation cofactor.

## References
PMID 15057822, PMID 22673903, PMID 15489334, PMID 15632090